# Propanoate metabolism - Vibrio cholerae O1 El Tor MS6
KEGG pathway vcs00640
Organism: Vibrio cholerae O1 El Tor MS6 (Prokaryotes > Bacteria > other Gammaproteobacteria > Vibrio)
Projected from a reference pathway through KEGG orthologs, so not all of it need apply to this organism.
Class: Metabolism > Carbohydrate metabolism

Methylcitrate cycle (module M00982, complete in this genome):
1. Oxaloacetate + Propanoyl-CoA <=> 2-Methylcitrate. 2-Methylcitrate + CoA <=> Propanoyl-CoA + Oxaloacetate + H2O (R00931, EC 2.3.3.5). Catalysed by 2-methylcitrate synthase: MS6_1115.
2. 2-Methylcitrate => 2-Methyl-trans-aconitate. 2-Methylcitrate <=> 2-Methyl-trans-aconitate + H2O (R11263, EC 4.2.1.117). Catalysed by 2-methylcitrate dehydratase (2-methyl-trans-aconitate forming): MS6_1116.
3. 2-Methyl-trans-aconitate <=> (Z)-But-2-ene-1,2,3-tricarboxylate (R11264, EC 5.3.3.-). Catalysed by 2-methylaconitate isomerase: MS6_1117.
4. (Z)-But-2-ene-1,2,3-tricarboxylate <=> (2S,3R)-3-Hydroxybutane-1,2,3-tricarboxylate. (2S,3R)-3-Hydroxybutane-1,2,3-tricarboxylate <=> (Z)-But-2-ene-1,2,3-tricarboxylate + H2O (R04425, EC 4.2.1.99). Catalysed by aconitate hydratase 2 / 2-methylisocitrate dehydratase: MS6_0422.
5. (2S,3R)-3-Hydroxybutane-1,2,3-tricarboxylate <=> Succinate. (2S,3R)-3-Hydroxybutane-1,2,3-tricarboxylate <=> Pyruvate + Succinate (R00409, EC 4.1.3.30). Catalysed by isocitrate/methylisocitrate lyase: MS6_0550; methylisocitrate lyase: MS6_1114.
6. Succinate => Fumarate. Quinone + Succinate <=> Hydroquinone + Fumarate (R02164, EC 1.3.5.1). Catalysed by succinate dehydrogenase flavoprotein subunit: MS6_1849; succinate dehydrogenase iron-sulfur subunit: MS6_1848; succinate dehydrogenase cytochrome b subunit: MS6_1851; succinate dehydrogenase membrane anchor subunit: MS6_1850; succinate dehydrogenase flavoprotein subunit: MS6_2373; succinate dehydrogenase iron-sulfur subunit: MS6_2374; succinate dehydrogenase subunit C: MS6_2375; succinate dehydrogenase subunit D: MS6_2376.
7. Fumarate => (S)-Malate. (S)-Malate <=> Fumarate + H2O (R01082, EC 4.2.1.2). Catalysed by fumarate hydratase, class I: MS6_1084; fumarate hydratase, class II: MS6_1356.
8. (S)-Malate => Oxaloacetate. (S)-Malate + NAD+ <=> Oxaloacetate + NADH + H+ (R00342, EC 1.1.1.37). Catalysed by malate dehydrogenase: MS6_0285.

Further reactions:
  Propenoyl-CoA <=> 3-Hydroxypropionyl-CoA. 3-Hydroxypropionyl-CoA <=> Propenoyl-CoA + H2O (R03045, EC 4.2.1.17). Catalysed by 3-hydroxyacyl-CoA dehydrogenase / enoyl-CoA hydratase / 3-hydroxybutyryl-CoA epimerase: MS6_0839; 3-hydroxyacyl-CoA dehydrogenase / enoyl-CoA hydratase / 3-hydroxybutyryl-CoA epimerase / enoyl-CoA isomerase: MS6_0027.
  Propanoyl-CoA <=> Propionyladenylate. Propionyladenylate + CoA <=> AMP + Propanoyl-CoA (R00926, EC 6.2.1.1, 6.2.1.17). Catalysed by acetyl-CoA synthetase: MS6_0160; propionyl-CoA synthetase: MS6_1118.
  Propionyladenylate <=> Propanoate. ATP + Propanoate <=> Diphosphate + Propionyladenylate (R01354, EC 6.2.1.1, 6.2.1.17). Catalysed by acetyl-CoA synthetase: MS6_0160; propionyl-CoA synthetase: MS6_1118.
  Propanoyl phosphate <=> Propanoyl-CoA. Propanoyl-CoA + Orthophosphate <=> Propanoyl phosphate + CoA (R00921, EC 2.3.1.8). Catalysed by phosphate acetyltransferase: MS6_0888.
  2-Oxobutanoate <=> Propanoyl-CoA. 2-Oxobutanoate + CoA <=> Propanoyl-CoA + Formate (R06987, EC 2.3.1.54). Catalysed by formate C-acetyltransferase: MS6_1629.
  Enzyme N6-(dihydrolipoyl)lysine => Enzyme N6-(lipoyl)lysine. Enzyme N6-(dihydrolipoyl)lysine + NAD+ <=> Enzyme N6-(lipoyl)lysine + NADH + H+ (R07618, EC 1.8.1.4). Catalysed by dihydrolipoyl dehydrogenase: MS6_2142, MS6_2359.
  Propanoate <=> Propanoyl phosphate. ATP + Propanoate <=> ADP + Propanoyl phosphate (R01353, EC 2.7.2.1). Catalysed by acetate kinase: MS6_0889, MS6_A0214.
  Propenoyl-CoA => Propanoyl-CoA. Propanoyl-CoA + NADP+ <=> Propenoyl-CoA + NADPH + H+ (R00919, EC 1.3.1.-). Catalysed by acrylyl-CoA reductase (NADPH): MS6_2590.
  Acetyl-CoA => Malonyl-CoA. ATP + Acetyl-CoA + HCO3- <=> ADP + Orthophosphate + Malonyl-CoA (R00742, EC 6.4.1.2). Catalysed by acetyl-CoA carboxylase, biotin carboxylase subunit: MS6_0157; acetyl-CoA carboxylase carboxyl transferase subunit alpha: MS6_1990; acetyl-CoA carboxylase carboxyl transferase subunit beta: MS6_0794; acetyl-CoA carboxylase biotin carboxyl carrier protein: MS6_0158.
  Succinate <=> Succinyl-CoA. ATP + Succinate + CoA <=> ADP + Orthophosphate + Succinyl-CoA (R00405, EC 6.2.1.5). Catalysed by succinyl-CoA synthetase alpha subunit: MS6_1844; succinyl-CoA synthetase beta subunit: MS6_1845.
  Glycerone phosphate => Methylglyoxal. Glycerone phosphate <=> Methylglyoxal + Orthophosphate (R01016, EC 4.2.3.3). Catalysed by methylglyoxal synthase: MS6_A0757.
  Methylglyoxal => Hydroxyacetone. Methylglyoxal + NADPH + H+ <=> Hydroxyacetone + NADP+ (R02528, EC 1.1.1.-). Catalysed by NADP-dependent alcohol dehydrogenase: MS6_A0747.

Compounds on the reference map, across all species:
Acetyl-CoA; Oxaloacetate; Succinate; Thiamin diphosphate; Malonyl-CoA; Succinyl-CoA; beta-Alanine; Propanoyl-CoA; 2-Oxobutanoate; Glycerone phosphate; Propanoate; (S)-Lactate; 3-Oxopropanoate; (S)-Lactaldehyde; Propanal; Acrylic acid; Methylglyoxal; Propane-1,2-diol; (S)-Methylmalonyl-CoA; Propynoate; Lactoyl-CoA; Propenoyl-CoA; 3-Hydroxypropanoate; (R)-Methylmalonyl-CoA; Methylmalonate; 2-Methylcitrate; beta-Alanyl-CoA; Propanoyl phosphate; (Z)-But-2-ene-1,2,3-tricarboxylate; (2S,3R)-3-Hydroxybutane-1,2,3-tricarboxylate; Hydroxyacetone; 3-Hydroxypropionyl-CoA; Propane-1-ol; Propionyladenylate; 2-Hydroxybutanoic acid; 3-Oxopropionyl-CoA; (S)-Methylmalonate semialdehyde; Enzyme N6-(lipoyl)lysine; Enzyme N6-(dihydrolipoyl)lysine; 2-(alpha-Hydroxypropyl)thiamine diphosphate; Enzyme N6-(S-propyldihydrolipoyl)lysine; 2-Methyl-trans-aconitate

Modules complete in this genome:
  Methylcitrate cycle (M00982)

Related pathways:
  Glycolysis / Gluconeogenesis; Citrate cycle (TCA cycle); Glycine, serine and threonine metabolism; Cysteine and methionine metabolism; Valine, leucine and isoleucine degradation; beta-Alanine metabolism; Pyruvate metabolism; C5-Branched dibasic acid metabolism; Pantothenate and CoA biosynthesis
